One subsystem of Path2Models BMID000000141982, a genome-scale metabolic model of Wolinella succinogenes (strain ATCC 29543 / DSM 1740 / LMG 7466 / NCTC 11488 / FDC 602W): 8 reactions and 12 genes.
The model assigns no subsystems; reactions are grouped by the KEGG pathway of their KEGG reaction, so a group may be only a fragment of its pathway. Arrows are two-way because the pipeline did not curate directions.

1. Hydrogen selenide:NADP+ oxidoreductase, EC 1.8.1.2, 1.8.1.9
   2 H(+) + 3 H2O + 3 NADP(+) + hydrogen selenide ⇌ 5 H(+) + selenous acid + 3 NADPH  (intracellular)
   Genes: WS0327 or WS0454
   KEGG R03596

2. ATP:selenide, water phosphotransferase, EC 2.7.9.3
   H2O + ATP + hydrogen selenide ⇌ H(+) + selenophosphate + AMP + phosphate  (intracellular)
   Genes: WS0997
   KEGG R03595

3. selenophosphate:L-seryl-tRNASec selenium transferase, EC 2.9.1.1
   H(+) + phosphate + L-selenocysteinyl-tRNA(Sec) ⇌ selenophosphate + L-seryl-tRNA(Sec)  (intracellular)
   Genes: WS0840
   KEGG R08219

4. ATP:selenate adenylyltransferase, EC 2.7.7.4
   2 H(+) + selenic acid + ATP ⇌ 2 H(+) + diphosphate(3-) + adenosine 5'-phosphoselenate  (intracellular)
   Genes: WS1008 or WS1009 or WS1938
   KEGG R04929

5. Selenomethionine:tRNAMet ligase (AMP-forming), EC 6.1.1.10
   diphosphate(3-) + AMP + Sem-tRNA(Met) ⇌ L-selenomethionine + ATP + tRNA(Met)  (intracellular)
   Genes: WS0217
   KEGG R04773

6. 5-methyltetrahydropteroyltri-L-glutamate:L-selenohomocysteine Se-methyltransferase, EC 2.1.1.13, 2.1.1.14
   5 H(+) + L-selenomethionine + tetrahydropteroyltri-L-glutamate(4-) ⇌ 5 H(+) + selenohomocysteine + 5-methyltetrahydropteroyltri-L-glutamate(4-)  (intracellular)
   Genes: WS0269 or WS1234 or WS1831
   KEGG R09365

7. Selenocystathionine L-homocysteine-lyase (deaminating), EC 4.4.1.8
   2 H(+) + NH4(+) + pyruvate + selenohomocysteine ⇌ 2 H(+) + L-selenocystathionine + H2O  (intracellular)
   Genes: WS0402
   KEGG R04941

8. methaneselenol:NADP+ oxidoreductase, EC 1.8.1.9
   2 H2O + 2 NADP(+) + methylselenol ⇌ 2 H(+) + Methylselenic acid + 2 NADPH  (intracellular)
   Genes: WS0327 or WS0454
   KEGG R09372

Subsystem: Selenocompound metabolism